One subsystem of Path2Models BMID000000141219, a genome-scale metabolic model of Staphylococcus aureus (strain Mu3 / ATCC 700698): 5 reactions and 4 genes.
The model assigns no subsystems; reactions are grouped by the KEGG pathway of their KEGG reaction, so a group may be only a fragment of its pathway. Arrows are two-way because the pipeline did not curate directions.

reaction | equation | compartment | EC | gene rule | PMID
D-glyceraldehyde-3-phosphate aldose-ketose-isomerase | glycerone phosphate <-> D-glyceraldehyde 3-phosphate | intracellular | 5.3.1.1 | SAHV_0771 | -
1D-myo-Inositol 3-phosphate phosphohydrolase | H2O + 1D-myo-inositol 3-phosphate(2-) <-> myo-inositol + phosphate | intracellular | 3.1.3.25 | SAHV_1099 | -
1D-myo-Inositol 4-phosphate phosphohydrolase | H2O + 1D-myo-inositol 4-phosphate(2-) <-> myo-inositol + phosphate | intracellular | 3.1.3.25 | SAHV_1099 | -
1D-myo-Inositol 1-phosphate phosphohydrolase | H2O + 1D-myo-inositol 1-phosphate(2-) <-> myo-inositol + phosphate | intracellular | 3.1.3.25 | SAHV_1099 | -
1-Phosphatidyl-D-myo-inositol inositolphosphohydrolase | H2O + a 1-phosphatidyl-1D-myo-inositol <-> 1,2-diacyl-sn-glycerol + 1D-myo-inositol 1-phosphate(2-) | intracellular | 3.1.4.3, 4.6.1.13 | SAHV_1989 or SAHV_0094 | -

Subsystem: Inositol phosphate metabolism